Alternate Carbon and Nitrogen source, Dipeptide Metabolism in Vreelandella boliviensis LC1
Subsystem of iAL1080 - Vreelandella boliviensis LC1 genome-scale metabolic model (liandut/iAL1080_ModelQCer), a genome-scale metabolic model of Vreelandella boliviensis LC1. It holds 13 reactions and 2 genes.
The model file names no subsystems; reactions are grouped by the subsystem or pathway that their identifiers have in BiGG, VMH, KEGG or MetaCyc, so a group may be only a fragment of its pathway.

1. Aminopeptidase  Ala His (AMPTASEAH), EC 3.4.11.1, 3.4.11.10, 3.4.11.2
   L alaninylhistidine + H2O → L-Alanine + L-Histidine  (cytosol)
   Genes: EHJ91286_1 or EHJ93738_1

2. Aminopeptidase  Ala Leu (AMPTASEAL), EC 3.4.11.1, 3.4.11.10, 3.4.11.2
   L alaninylleucine + H2O → L-Alanine + L-Leucine  (cytosol)
   Genes: EHJ91286_1 or EHJ93738_1

3. Aminopeptidase  Ala Thr (AMPTASEAT), EC 3.4.11.1, 3.4.11.10, 3.4.11.2
   L alaninylthreonine + H2O → L-Alanine + L-Threonine  (cytosol)
   Genes: EHJ91286_1 or EHJ93738_1

4. Aminopeptidase  Ala Trp (AMPTASEATRP), EC 3.4.11.1, 3.4.11.10, 3.4.11.2
   L alaninyltryptophan + H2O → L-Alanine + L-Tryptophan  (cytosol)
   Genes: EHJ91286_1 or EHJ93738_1

5. Aminopeptidase  Gly Gln (AMPTASEGGLN), EC 3.4.11.1, 3.4.11.10, 3.4.11.2
   L glycinylglutamine + H2O → L-Glutamine + Glycine  (cytosol)
   Genes: EHJ91286_1 or EHJ93738_1

6. Aminopeptidase  Gly Glu (AMPTASEGGLU), EC 3.4.11.1, 3.4.11.10, 3.4.11.2
   L glycinylglutamate + H2O → L-Glutamate + Glycine  (cytosol)
   Genes: EHJ91286_1 or EHJ93738_1

7. Aminopeptidase  Gly Met (AMPTASEGM), EC 3.4.11.1, 3.4.11.10, 3.4.11.2
   L Glycinylmethionine + H2O → Glycine + L-Methionine  (cytosol)
   Genes: EHJ91286_1 or EHJ93738_1

8. Aminopeptidase  Gly Ser (AMPTASEGS), EC 3.4.11.1, 3.4.11.10, 3.4.11.2
   L glycinylserine + H2O → Glycine + L-Serine  (cytosol)
   Genes: EHJ91286_1 or EHJ93738_1

9. Aminopeptidase  His Gly (AMPTASEHG), EC 3.4.11.1, 3.4.11.10, 3.4.11.2
   H2O + L histidinylglycine → Glycine + L-Histidine  (cytosol)
   Genes: EHJ91286_1 or EHJ93738_1

10. Aminopeptidase  His His (AMPTASEHH), EC 3.4.11.1, 3.4.11.10, 3.4.11.2
   H2O + L histidinylhistidine → 2 L-Histidine  (cytosol)
   Genes: EHJ91286_1 or EHJ93738_1

11. Hydrolysis of glycylycine for uptake (GLYGLYCNc), EC 3.4.11.1, 3.4.11.10, 3.4.11.2
   Glycylglycine + H2O → 2 Glycine  (cytosol)
   Genes: EHJ91286_1 or EHJ93738_1

12. Hydrolysis of glycylphenylalanine (GLYPHEHYc), EC 3.4.11.2, 3.4.13.-, 3.4.11.1, 3.4.11.10
   Glycylphenylalanine + H2O → Glycine + L-Phenylalanine  (cytosol)
   Genes: EHJ91286_1 or EHJ93738_1

13. Hydrolysis of Leucylleucine in the small intestine for cellular uptake (LEULEULAPc), EC 3.4.13.-, 3.4.11.1, 3.4.11.10, 3.4.11.2
   H2O + Leucylleucine → 2 L-Leucine  (cytosol)
   Genes: EHJ91286_1 or EHJ93738_1

Genes: EHJ91286_1, EHJ93738_1